# De Novo Triacylglycerol Biosynthesis TG(20:0/22:2(13Z,16Z)/20:1(11Z)) (SMP0152894, PW154563)

Organism: Bos taurus
Category: Metabolite Pathway / Metabolic
Propagated by homology from SMP0019278

## Description
A triglyceride (TG, triacylglycerol, TAG, or triacylglyceride) is an ester derived from glycerol and three fatty acids. Triglycerides are the main constituents of body fat in humans and other animals, as well as vegetable fat. They are also present in the blood to enable the bidirectional transference of adipose fat and blood glucose from the liver, and are a major component of human skin oils. (Wikipedia) De novo biosynthesis of triglycerides is also known as the phosphatidic acid pathway, and it is mainly associated with the liver and adipose tissue. All membrane-localized enzymes are coloured dark green in the image. First, dihydroxyacetone phosphate (or glycerone phosphate) from glycolysis is used by the cytosolic enzyme glycerol-3-phosphate dehydrogenase [NAD(+)] to synthesize sn-glycerol 3-phosphate. Second, the mitochondrial outer membrane enzyme glycerol-3-phosphate acyltransferase esterifies an acyl-group to the sn-1 position of sn-glycerol 3-phosphate to form 1-acyl-sn-glycerol 3-phosphate (lysophosphatidic acid or LPA). The next three steps are localized to the endoplasmic reticulum membrane. The enzyme 1-acyl-sn-glycerol-3-phosphate acyltransferase converts LPA into phosphatidic acid (1,2-diacyl-sn-glycerol 3-phosphate) by esterifying an acyl-group to the sn-2 position of the glycerol backbone. Next, magnesium-dependent phosphatidate phosphatase catalyzes the conversion of phosphatidic acid into diacylglycerol. Last, the enzyme diacylglycerol O-acyltransferase synthesizes triacylglycerol from diacylglycerol and a fatty acyl-CoA.

## Reactions among these elements
1. Dihydroxyacetone phosphate + NADH => Glycerol 3-phosphate + NAD; catalyst: Glycerol-3-phosphate dehydrogenase [NAD(+)], cytoplasmic (GPD1)
2. Eicosanoyl-CoA + Glycerol 3-phosphate => Coenzyme A + LysoPA(20:0/0:0); catalyst: Glycerol-3-phosphate acyltransferase (GNPAT)
3. LysoPA(20:0/0:0) + Docosadienoyl-CoA => Coenzyme A + PA(20:0/22:2(13Z,16Z)); catalyst: 1-Acyl-sn-glycerol-3-phosphate acyltransferase (AGPAT1)
4. PA(20:0/22:2(13Z,16Z)) + Water => DG(20:0/22:2(13Z,16Z)/0:0) + Phosphate; catalyst: Phosphatidate phosphatase
5. DG(20:0/22:2(13Z,16Z)/0:0) + Gondoyl-CoA => TG(20:0/22:2(13Z,16Z)/20:1(11Z)) + Coenzyme A; catalyst: Diacylglycerol O-acyltransferase

## Proteins
Glycerol-3-phosphate dehydrogenase [NAD(+)], cytoplasmic (GPD1, Q5EA88)

## Metabolites
Coenzyme A; DG(20:0/22:2(13Z,16Z)/0:0); Dihydroxyacetone phosphate; Docosadienoyl-CoA; Eicosanoyl-CoA; Glycerol 3-phosphate; Gondoyl-CoA; Hydrogen Ion; LysoPA(20:0/0:0); NAD; NADH; PA(20:0/22:2(13Z,16Z)); Phosphate; TG(20:0/22:2(13Z,16Z)/20:1(11Z)); Water

## References
PMID 16305752, PMID 16276094, PMID 11860120, PMID 19393038, PMID 11827942, PMID 12077321